Transport in Anaerobutyricum hallii DSM 3353
Subsystem of . (ModelSEED/MicrobiomeNotebooks), a genome-scale metabolic model of Anaerobutyricum hallii DSM 3353. It holds 88 reactions and 127 genes.
The model file names no subsystems; reactions are grouped by the subsystem or pathway that their identifiers have in BiGG, VMH, KEGG or MetaCyc, so a group may be only a fragment of its pathway.

- H2O [cytosol] + ATP [cytosol] + Galactose [extracellular] -> ADP [cytosol] + Phosphate [cytosol] + H+ [cytosol] + Galactose [cytosol]. D-galactose transport via ABC system, encoded by (MPKEFC_02705 or MPKEFC_02750) and MPKEFC_09770 and MPKEFC_02710 and MPKEFC_02715.
- H2O [cytosol] + ATP [cytosol] + L-methionine R-oxide [extracellular] -> ADP [cytosol] + Phosphate [cytosol] + H+ [cytosol] + L-methionine R-oxide [cytosol]. L-methionine R-oxide transport via ABC system, encoded by MPKEFC_08135 and MPKEFC_08125.
- H2O [cytosol] + ATP [cytosol] + Pb [cytosol] -> ADP [cytosol] + Phosphate [cytosol] + H+ [cytosol] + Pb [extracellular]. Lead (Pb+2) ABC transporter, encoded by MPKEFC_02320 or MPKEFC_06325 or MPKEFC_12615.
- Phosphoenolpyruvate [cytosol] + Salicin [extracellular] <-> Pyruvate [cytosol] + Salicin-6P [cytosol]. salicin transport via PEP:Pyr PTS, encoded by MPKEFC_13660 and MPKEFC_14105.
- Phosphoenolpyruvate [cytosol] + GLUM [extracellular] <-> Pyruvate [cytosol] + D-Glucosamine phosphate [cytosol]. D-glucosamine transport via PEP:Pyr PTS, encoded by MPKEFC_13660 and MPKEFC_14105.
- Phosphoenolpyruvate [cytosol] + D-Fructose [extracellular] <-> Pyruvate [cytosol] + D-fructose-1-phosphate [cytosol]. D-fructose transport via PEP:Pyr PTS, encoded by MPKEFC_08620 and MPKEFC_13660 and MPKEFC_14105 and MPKEFC_08620 and MPKEFC_08620.
- Phosphoenolpyruvate [cytosol] + D-Mannitol [extracellular] <-> Pyruvate [cytosol] + D-mannitol-1-phosphate [cytosol]. mannitol transport via PEP:Pyr PTS, encoded by MPKEFC_08420 and MPKEFC_08420 and MPKEFC_13660 and MPKEFC_14105 and MPKEFC_08420.
- Phosphoenolpyruvate [cytosol] + Maltose [extracellular] <-> Pyruvate [cytosol] + maltose-6-phosphate [cytosol]. maltose transport via PEP:Pyr PTS, encoded by MPKEFC_13660 and MPKEFC_14105.
- Phosphoenolpyruvate [cytosol] + Sucrose [extracellular] <-> Pyruvate [cytosol] + 6-Phosphosucrose [cytosol]. sucrose transport via PEP:Pyr PTS, encoded by MPKEFC_13660 and MPKEFC_14105.
- Phosphoenolpyruvate [cytosol] + Dulcose [extracellular] <-> Pyruvate [cytosol] + Galactitol 1-phosphate [cytosol]. Galactitol transport via PEP:Pyr PTS, encoded by MPKEFC_13660 and MPKEFC_14105.
- Phosphoenolpyruvate [cytosol] + N-Acetyl-D-glucosamine [extracellular] <-> Pyruvate [cytosol] + N-Acetyl-D-glucosamine 6-phosphate [cytosol]. N-Acetyl-D-glucosamine transport via PEP:Pyr PTS, encoded by MPKEFC_13660 and MPKEFC_14105.
- Phosphoenolpyruvate [cytosol] + Ursin [extracellular] <-> Pyruvate [cytosol] + Arbutin-6P [cytosol]. arbutin transport via PEP:Pyr PTS, encoded by MPKEFC_13660 and MPKEFC_14105.
- Phosphoenolpyruvate [cytosol] + D-Mannose [extracellular] <-> Pyruvate [cytosol] + D-mannose-6-phosphate [cytosol]. D-mannose transport via PEP:Pyr PTS, encoded by MPKEFC_13845 and MPKEFC_13840 and MPKEFC_13840 and MPKEFC_13835 and MPKEFC_13660 and MPKEFC_14105 and MPKEFC_13835 and MPKEFC_13845.
- Phosphoenolpyruvate [cytosol] + TRHL [extracellular] <-> Pyruvate [cytosol] + Trehalose 6-phosphate [cytosol]. trehalose transport via PEP:Pyr PTS, encoded by MPKEFC_13660 and MPKEFC_14105.
- Pyruvate [extracellular] + H+ [extracellular] <-> Pyruvate [cytosol] + H+ [cytosol]. pyruvate reversible transport via proton symport, no gene assigned.
- L-Proline [extracellular] + Na+ [extracellular] <-> L-Proline [cytosol] + Na+ [cytosol]. Na+/Proline-L symporter, encoded by MPKEFC_04385 or MPKEFC_12480 or MPKEFC_12485.
- H2O [cytosol] + ATP [cytosol] + Cd2+ [cytosol] -> ADP [cytosol] + Phosphate [cytosol] + H+ [cytosol] + Cd2+ [extracellular]. Cadmium-translocating P-type ATPase (EC 3.6.3.3, 3.6.3.46, 3.A.3.-.-), encoded by MPKEFC_02320 or MPKEFC_06325 or MPKEFC_12615.
- L-Glutamate [extracellular] + Na+ [extracellular] <-> L-Glutamate [cytosol] + Na+ [cytosol]. Na+/glutamate symport, encoded by MPKEFC_06380 or MPKEFC_10580 or MPKEFC_14495 or MPKEFC_14540.
- L-Glutamate [extracellular] + H+ [extracellular] <-> L-Glutamate [cytosol] + H+ [cytosol]. GLUt2, encoded by MPKEFC_06380 or MPKEFC_06380 or MPKEFC_14495.
- Ca2+ [cytosol] + H+ [extracellular] <-> Ca2+ [extracellular] + H+ [cytosol]. calcium transport in/out via proton antiporter (EC 2.A.19.-.-), encoded by MPKEFC_02765 or MPKEFC_06715 or MPKEFC_06900.
- H2O [cytosol] + ATP [cytosol] + L-Leucine [extracellular] -> ADP [cytosol] + Phosphate [cytosol] + H+ [cytosol] + L-Leucine [cytosol]. nonpolar-amino-acid-transporting ATPase (EC 3.6.3.22), encoded by MPKEFC_01610 and MPKEFC_13320 and MPKEFC_13310 and MPKEFC_13300 and MPKEFC_13305 and MPKEFC_13315.
- H+ [extracellular] + chromate [cytosol] <-> H+ [cytosol] + chromate [extracellular]. chromate transport out via proton antiport (EC 2.A.51.-.-), encoded by MPKEFC_14125 or MPKEFC_14130.
- H2O [cytosol] + ATP [cytosol] + Cys-Gly [extracellular] -> ADP [cytosol] + Phosphate [cytosol] + H+ [cytosol] + Cys-Gly [cytosol]. oligopeptide-transporting ATPase (EC 3.6.3.23, 3.A.1.5.-), encoded by MPKEFC_10225 and MPKEFC_07365 and MPKEFC_07360 and MPKEFC_07350.
- NH3 [extracellular] <-> NH3 [cytosol]. Ammonia transport via diffusion, encoded by MPKEFC_01085 or MPKEFC_06125 or MPKEFC_06125.
- H2O [cytosol] + ATP [cytosol] + Ni2+ [extracellular] -> ADP [cytosol] + Phosphate [cytosol] + H+ [cytosol] + Ni2+ [cytosol]. nickel transport via ABC system (EC 3.6.3.24, 7.2.2.i), encoded by MPKEFC_10220 and MPKEFC_10240.
- H+ [extracellular] + K+ [extracellular] <-> H+ [cytosol] + K+ [cytosol]. potassium irreversible transport via proton symporter (EC 2.A.37.-.-), encoded by MPKEFC_06525 or MPKEFC_06530.
- H2O [cytosol] + ATP [cytosol] + Phosphate [extracellular] -> ADP [cytosol] + 2 Phosphate [cytosol] + H+ [cytosol]. phosphate-transporting ATPase (EC 3.6.3.27, 3.A.1.7.-, 7.3.2.1), encoded by (MPKEFC_14595 and MPKEFC_14600 and MPKEFC_14610 and MPKEFC_14605) or MPKEFC_01455 or MPKEFC_01615 or MPKEFC_02565 or MPKEFC_04735 or MPKEFC_06960 or MPKEFC_07070 or MPKEFC_07350 or MPKEFC_07495 or MPKEFC_07860 or MPKEFC_07890 or MPKEFC_07930 or MPKEFC_08335 or MPKEFC_09605 or MPKEFC_10230 or MPKEFC_13315 or MPKEFC_13320 or MPKEFC_13340 or MPKEFC_14685 or MPKEFC_15195.
- H2O [cytosol] + ATP [cytosol] + L-Methionine [extracellular] -> ADP [cytosol] + Phosphate [cytosol] + L-Methionine [cytosol] + H+ [cytosol]. nonpolar-amino-acid-transporting ATPase (EC 3.6.3.22), encoded by MPKEFC_08135 and MPKEFC_08140 and MPKEFC_08125.
- H2O [cytosol] + ATP [cytosol] + Zn2+ [extracellular] -> ADP [cytosol] + Phosphate [cytosol] + Zn2+ [cytosol] + H+ [cytosol]. zinc transport via ABC system (EC 3.A.1.15.-, 7.2.2.s), encoded by MPKEFC_05570 and MPKEFC_05565 and MPKEFC_05560.
- Zn2+ [extracellular] + H+ [extracellular] <-> Zn2+ [cytosol] + H+ [cytosol]. Zn2+:proton symport, encoded by MPKEFC_03330 or MPKEFC_03450.
- H+ [extracellular] + Melibiose [extracellular] <-> H+ [cytosol] + Melibiose [cytosol]. melibiose transport in via symport, encoded by MPKEFC_09750.
- H2O [cytosol] + ATP [cytosol] + Spermidine [extracellular] -> ADP [cytosol] + Phosphate [cytosol] + H+ [cytosol] + Spermidine [cytosol]. spermidine transport via ABC system (EC 3.6.3.31), encoded by MPKEFC_12170 and (MPKEFC_11205 or MPKEFC_11910) and MPKEFC_12175 and MPKEFC_12160 and MPKEFC_12165.
- H+ [extracellular] + Xylose [extracellular] <-> H+ [cytosol] + Xylose [cytosol]. D-xylose transport in via proton symport, encoded by MPKEFC_10480.
- H2O [cytosol] + ATP [cytosol] + D-Methionine [extracellular] -> ADP [cytosol] + Phosphate [cytosol] + H+ [cytosol] + D-Methionine [cytosol]. D-methionine transport via ABC system (EC 7.4.2.j), encoded by MPKEFC_08135 and MPKEFC_08125.
- L-Aspartate [extracellular] + H+ [extracellular] <-> L-Aspartate [cytosol] + H+ [cytosol]. Aspartate-H+ symport, encoded by MPKEFC_06380 or MPKEFC_06380 or MPKEFC_14495.
- L-Alanine [extracellular] + H+ [extracellular] <-> L-Alanine [cytosol] + H+ [cytosol]. L-alanine transport in via proton symport, encoded by MPKEFC_03260 or MPKEFC_06980 or MPKEFC_08825 or MPKEFC_11070 or MPKEFC_14050.
- L-Alanine [extracellular] + Na+ [extracellular] <-> L-Alanine [cytosol] + Na+ [cytosol]. Alanine-Sodium symporter, encoded by MPKEFC_03260 or MPKEFC_06980 or MPKEFC_08825 or MPKEFC_11070 or MPKEFC_14050.
- H2O [cytosol] + ATP [cytosol] + Gly-Cys [extracellular] -> ADP [cytosol] + Phosphate [cytosol] + H+ [cytosol] + Gly-Cys [cytosol]. Gly-Cys ABC transporters (EC 3.A.1.5.-), encoded by MPKEFC_07345.
- H2O [cytosol] + ATP [cytosol] + Putrescine [extracellular] -> ADP [cytosol] + Phosphate [cytosol] + H+ [cytosol] + Putrescine [cytosol]. putrescine transport via ABC system (EC 3.6.3.31), encoded by MPKEFC_12170 and (MPKEFC_11205 or MPKEFC_11910) and MPKEFC_12175 and MPKEFC_12160 and MPKEFC_12165.
- H+ [extracellular] + XAN [extracellular] <-> H+ [cytosol] + XAN [cytosol]. Xanthine ion-coupled transport (EC 2.A.40.-.-), encoded by MPKEFC_05455 or MPKEFC_06755.
- H+ [extracellular] + D-Alanine [extracellular] <-> H+ [cytosol] + D-Alanine [cytosol]. D-alanine transport via proton symport (EC 2.A.3.1.-), encoded by MPKEFC_03260 or MPKEFC_06980 or MPKEFC_08825 or MPKEFC_11070 or MPKEFC_14050.
- H2O [cytosol] + ATP [cytosol] + Maltose [extracellular] -> ADP [cytosol] + Phosphate [cytosol] + H+ [cytosol] + Maltose [cytosol]. Maltose-ABC transport (EC 3.6.3.18, 3.6.3.19, 3.A.1.1.-), encoded by MPKEFC_08345 and MPKEFC_08350.
- H+ [extracellular] + L-Lactate [extracellular] <-> H+ [cytosol] + L-Lactate [cytosol]. L-lactate reversible transport via proton symport, encoded by MPKEFC_08210 or MPKEFC_13780.
- H+ [cytosol] + Na+ [extracellular] <-> H+ [extracellular] + Na+ [cytosol]. Proton sodium antiport, encoded by MPKEFC_02690 or MPKEFC_02690 or MPKEFC_02765 or MPKEFC_06715 or MPKEFC_06900 or MPKEFC_01500.
- H2O [cytosol] + ATP [cytosol] + L-Methionine S-oxide [extracellular] -> ADP [cytosol] + Phosphate [cytosol] + H+ [cytosol] + L-Methionine S-oxide [cytosol]. L-methionine S-oxide transport via ABC system, encoded by MPKEFC_08135 and MPKEFC_08125.
- D-Glucose [extracellular] + Phosphoenolpyruvate [cytosol] -> Pyruvate [cytosol] + D-glucose-6-phosphate [cytosol]. D-glucose transport via PEP:Pyr PTS, encoded by MPKEFC_13660 and MPKEFC_14105 and (MPKEFC_08655 or MPKEFC_13655).
- Phosphate [extracellular] + 3 Na+ [extracellular] -> Phosphate [cytosol] + 3 Na+ [cytosol]. phosphate transport in/out via three Na+ symporter (EC 2.A.58.-.-), encoded by MPKEFC_01995 or MPKEFC_14620.
- H2O [cytosol] + ATP [cytosol] + D-Ribose [extracellular] -> ADP [cytosol] + Phosphate [cytosol] + H+ [cytosol] + D-Ribose [cytosol]. monosaccharide-transporting ATPase (EC 3.6.3.17), encoded by MPKEFC_09310.
- Mg [cytosol] <-> Mg [extracellular]. magnesium transport in/out via permease (no H+) (EC 1.A.35.-.-), encoded by MPKEFC_06875 or MPKEFC_10885 or MPKEFC_06875.
- Sulfate [extracellular] + H+ [extracellular] <-> Sulfate [cytosol] + H+ [cytosol]. sulfate transport in via proton symport (EC 2.A.53.-.-), encoded by MPKEFC_02665.
- H2O [cytosol] + ATP [cytosol] + L-Isoleucine [extracellular] -> ADP [cytosol] + Phosphate [cytosol] + H+ [cytosol] + L-Isoleucine [cytosol]. nonpolar-amino-acid-transporting ATPase (EC 3.6.3.22), encoded by MPKEFC_01610 and MPKEFC_13320 and MPKEFC_13310 and MPKEFC_13300 and MPKEFC_13305 and MPKEFC_13315.
- H2O [cytosol] + ATP [cytosol] + BIOT [extracellular] -> ADP [cytosol] + Phosphate [cytosol] + H+ [cytosol] + BIOT [cytosol]. Biotin ABC transporter, encoded by MPKEFC_08305.
- H+ [extracellular] + Uracil [extracellular] <-> H+ [cytosol] + Uracil [cytosol]. Uracil permease (EC 2.A.40.-.-), encoded by MPKEFC_05220 or MPKEFC_05455.
- H2O [cytosol] + ATP [cytosol] + L-Glutamine [extracellular] -> ADP [cytosol] + Phosphate [cytosol] + L-Glutamine [cytosol] + H+ [cytosol]. ATP phosphohydrolase (polar-amino-acid-importing) (EC 3.6.3.21, 7.4.2.1), encoded by MPKEFC_06940.
- H2O [cytosol] + ATP [cytosol] + L-Valine [extracellular] -> ADP [cytosol] + Phosphate [cytosol] + H+ [cytosol] + L-Valine [cytosol]. nonpolar-amino-acid-transporting ATPase (EC 3.6.3.22), encoded by MPKEFC_01610 and MPKEFC_13320 and MPKEFC_13310 and MPKEFC_13300 and MPKEFC_13305 and MPKEFC_13315.
- H2O [cytosol] + ATP [cytosol] + Thiamin [extracellular] -> ADP [cytosol] + Phosphate [cytosol] + H+ [cytosol] + Thiamin [cytosol]. thiamine transport via ABC system (EC 7.6.2.p), encoded by MPKEFC_14070 and MPKEFC_14060 and MPKEFC_14065.
- H2O [cytosol] + ATP [cytosol] + Ala-Ala [extracellular] -> ADP [cytosol] + Phosphate [cytosol] + H+ [cytosol] + Ala-Ala [cytosol]. D-alanyl-D-alanine (DalaDala) transport via ABC system (periplasm) (EC 3.6.3.23), encoded by MPKEFC_10225 and MPKEFC_07365 and MPKEFC_07360 and MPKEFC_07350.
- Phosphoenolpyruvate [cytosol] + Sorbitol [extracellular] -> Pyruvate [cytosol] + D-mannitol-1-phosphate [cytosol]. D-sorbitol transport via PEP:Pyr PTS (periplasm), encoded by MPKEFC_03895 and MPKEFC_03895 and MPKEFC_03905 and MPKEFC_03900 and MPKEFC_03900 and MPKEFC_03905.
- H+ [extracellular] + Nitrate [cytosol] + Ubiquinol-8 [cytosol] -> H2O [cytosol] + Nitrite [cytosol] + Ubiquinone-8 [cytosol]. Nitrate reductase (Ubiquinol-8) (periplasm) (EC 1.7.99.4), encoded by MPKEFC_10565.
- L-Arginine [extracellular] + Ornithine [cytosol] <-> L-Arginine [cytosol] + Ornithine [extracellular]. arginine/ornithine antiporter (periplasm), encoded by MPKEFC_10670.
- PAN [extracellular] + Na+ [extracellular] <-> PAN [cytosol] + Na+ [cytosol]. Pantothenate sodium symporter (periplasm), encoded by MPKEFC_13915.
- Cl- [extracellular] <-> Cl- [cytosol]. chloride (Cl-1) transport via diffusion (extracellular to periplasm), encoded by MPKEFC_03485.
- H2O [cytosol] + ATP [cytosol] + Hg2+ [cytosol] -> ADP [cytosol] + Phosphate [cytosol] + H+ [cytosol] + Hg2+ [extracellular]. Mercury (Hg+2) ABC transporter (periplasm), encoded by MPKEFC_02320 or MPKEFC_06325 or MPKEFC_12615.
- Propionate [extracellular] + Na+ [extracellular] <-> Propionate [cytosol] + Na+ [cytosol]. Na+/Propionate symporter (periplasm), encoded by MPKEFC_12485.
- 2 H+ [cytosol] + 3 Na+ [cytosol] + 2 Reducedferredoxin [cytosol] + Methanophenazine [cytosol] <-> 2 H+ [extracellular] + 3 Na+ [extracellular] + 2 Oxidizedferredoxin [cytosol] + Dihydromethanophenazine [cytosol]. rxa45615_c, encoded by MPKEFC_05690 or MPKEFC_05685 or MPKEFC_01880 or MPKEFC_05675 or MPKEFC_05695 or MPKEFC_05475 or MPKEFC_05700 or MPKEFC_05680.
- MTTL [extracellular] <-> MTTL [cytosol]. Methanethiol Transport, no gene assigned.
- H2O [extracellular] <-> H2O [cytosol]. H2Ot5, no gene assigned.
- H+ [extracellular] + Tetrathionate [extracellular] <-> H+ [cytosol] + Tetrathionate [cytosol]. Tetrathionate transport in via proton symport, no gene assigned.
- Acetate [extracellular] + H+ [extracellular] <-> Acetate [cytosol] + H+ [cytosol]. acetate reversible transport via proton symport (EC 2.A.1.13.-), no gene assigned.
- Formate [extracellular] + H+ [extracellular] <-> Formate [cytosol] + H+ [cytosol]. formate transport in via proton symport, no gene assigned.
- H2O [cytosol] + ATP [cytosol] + fe3 [extracellular] -> ADP [cytosol] + Phosphate [cytosol] + H+ [cytosol] + fe3 [cytosol]. ATP phosphohydrolase (ferric-ion-transporting) (EC 3.6.3.30, 7.2.2.e), no gene assigned.
- O2 [extracellular] -> O2 [cytosol]. O2 transport via diffusion, no gene assigned.
- Methanol [extracellular] <-> Methanol [cytosol]. Methanol diffusion, no gene assigned.
- CO2 [extracellular] <-> CO2 [cytosol]. CO2 transporter via diffusion, no gene assigned.
- Ethanol [cytosol] <-> Ethanol [extracellular]. ethanol transport via diffusion (extracellular to periplasm), no gene assigned.
- Acetaldehyde [cytosol] <-> Acetaldehyde [extracellular]. acetaldehyde transport via diffusion (extracellular to periplasm), no gene assigned.
- H2 [cytosol] <-> H2 [extracellular]. hydrogen transport via diffusion (extracellular to periplasm), no gene assigned.
- H+ [extracellular] + D-Lactate [extracellular] <-> H+ [cytosol] + D-Lactate [cytosol]. D-lactate transport via proton symport (periplasm), no gene assigned.
- (R)-1,2-Propanediol [cytosol] <-> (R)-1,2-Propanediol [extracellular]. (R)-Propane-1,2-diol transport via diffusion (extracellular to periplasm), no gene assigned.
- H2S [cytosol] <-> H2S [extracellular]. h2s transport (periplasm), no gene assigned.
- Sulfite [cytosol] <-> Sulfite [extracellular]. sulfite transport via diffusion (extracellular to periplasm), no gene assigned.
- H2S2O3 [cytosol] <-> H2S2O3 [extracellular]. thiosulfate transport via diffusion (extracellular to periplasm), no gene assigned.
- H2O [cytosol] + ATP [cytosol] + Cu2+ [extracellular] -> ADP [cytosol] + Phosphate [cytosol] + Cu2+ [cytosol] + H+ [cytosol]. Copper transport via ABC system, encoded by MPKEFC_02320 or MPKEFC_06325 or MPKEFC_12615.
- H2O [cytosol] + ATP [cytosol] + Cu2+ [cytosol] -> ADP [cytosol] + Phosphate [cytosol] + Cu2+ [extracellular] + H+ [cytosol]. Copper-transporting ATPase (EC 3.6.3.-, 3.6.3.4, 3.A.3.-.-), encoded by MPKEFC_02320 or MPKEFC_06325 or MPKEFC_12615.
- H2O [cytosol] + ATP [cytosol] + Fe2+ [extracellular] -> ADP [cytosol] + Phosphate [cytosol] + H+ [cytosol] + Fe2+ [cytosol]. iron (II) transport via ABC system, encoded by MPKEFC_06510 or MPKEFC_09110.
- Fe2+ [cytosol] <-> Fe2+ [extracellular]. iron (II) transport via diffusion (extracellular to periplasm), encoded by MPKEFC_06510 or MPKEFC_09110 or MPKEFC_06510 or MPKEFC_09110.
- H2O [cytosol] + ATP [cytosol] + Co2+ [extracellular] -> ADP [cytosol] + Phosphate [cytosol] + H+ [cytosol] + Co2+ [cytosol]. Cobalt-ABC transport, encoded by MPKEFC_09600 and MPKEFC_09605 and MPKEFC_09610 and MPKEFC_09595.
- Co2+ [cytosol] <-> Co2+ [extracellular]. cobalt (Co+2) transport via diffusion (extracellular to periplasm), encoded by MPKEFC_06875.